# Nucleotide metabolism - Hydrocurvibacter mobilis
KEGG pathway hmz01232
Organism: Hydrocurvibacter mobilis (Prokaryotes > Bacteria > Campylobacterota > Hydrocurvibacte)
Derived from the reference map by orthology, which does not show that the pathway is active here.
Only part of this genome's gene assignments is listed here.
Class: Pathway map

Pyrimidine ribonucleotide biosynthesis, UMP => UDP/UTP,CDP/CTP (module M00052, complete in this genome):
1) UMP <=> UDP. ATP + UMP <=> ADP + UDP (R00158, EC 2.7.4.22). Catalysed by uridylate kinase: pyrH (WCX87_08325).
2) UDP <=> UTP. ATP + UDP <=> ADP + UTP (R00156, EC 2.7.4.6). Catalysed by nucleoside-diphosphate kinase: ndk (WCX87_09045).
3) UTP => CTP. ATP + UTP + Ammonia <=> ADP + Orthophosphate + CTP (R00571, EC 6.3.4.2). Catalysed by CTP synthase: WCX87_11245. Alternatively: ATP + UTP + L-Glutamine + H2O <=> ADP + Orthophosphate + CTP + L-Glutamate (R00573, EC 6.3.4.2). Catalysed by CTP synthase: WCX87_11245.
4) CTP <=> CDP. ATP + CDP <=> ADP + CTP (R00570, EC 2.7.4.6). Catalysed by nucleoside-diphosphate kinase: ndk.

Adenine ribonucleotide biosynthesis, IMP => ADP,ATP (module M00049, complete in this genome):
1) IMP => N6-(1,2-Dicarboxyethyl)-AMP. Reaction R01135.
2) N6-(1,2-Dicarboxyethyl)-AMP => AMP. N6-(1,2-Dicarboxyethyl)-AMP <=> Fumarate + AMP (R01083, EC 4.3.2.2). Catalysed by adenylosuccinate lyase: purB (WCX87_11300).
3) AMP <=> ADP. ATP + AMP <=> 2 ADP (R00127, EC 2.7.4.3). Catalysed by adenylate kinase: WCX87_05535.
4) ADP <=> ATP. ATP + NDP <=> ADP + Nucleoside triphosphate (R00331, EC 2.7.4.6). Catalysed by nucleoside-diphosphate kinase: ndk.

Guanine ribonucleotide biosynthesis, IMP => GDP,GTP (module M00050, partly present):
1) IMP => Xanthosine 5'-phosphate. Reaction R01130.
2) Xanthosine 5'-phosphate => GMP. ATP + Xanthosine 5'-phosphate + Ammonia <=> AMP + Diphosphate + GMP (R01230, EC 6.3.5.2). Catalysed by GMP synthase (glutamine-hydrolysing): guaA (WCX87_01920). Alternatively: ATP + Xanthosine 5'-phosphate + L-Glutamine + H2O <=> AMP + Diphosphate + GMP + L-Glutamate (R01231, EC 6.3.5.2). Catalysed by GMP synthase (glutamine-hydrolysing): guaA.
3) GMP <=> GDP. ATP + GMP <=> ADP + GDP (R00332, EC 2.7.4.8). Catalysed by guanylate kinase: gmk (WCX87_01495).
4) GDP <=> GTP. ATP + GDP <=> ADP + GTP (R00330, EC 2.7.4.6). Catalysed by nucleoside-diphosphate kinase: ndk.

Deoxyribonucleotide biosynthesis, ADP/GDP/CDP/UDP => dATP/dGTP/dCTP/dUTP (module M00053, partly present):
1) ADP => dADP. Reaction R02017.
2) dADP <=> dATP. ATP + dADP <=> ADP + dATP (R01137, EC 2.7.4.6). Catalysed by nucleoside-diphosphate kinase: ndk.
3) New starting compound: GDP => dGDP. Reaction R02019.
4) dGDP <=> dGTP. ATP + dGDP <=> ADP + dGTP (R01857, EC 2.7.4.6). Catalysed by nucleoside-diphosphate kinase: ndk.
5) New starting compound: CDP => dCDP. Reaction R02024.
6) dCDP <=> dCTP. ATP + dCDP <=> ADP + dCTP (R02326, EC 2.7.4.6). Catalysed by nucleoside-diphosphate kinase: ndk.
7) New starting compound: UDP <=> dUDP. Reaction R02018.
8) dUDP <=> dUTP. ATP + dUDP <=> ADP + dUTP (R02331, EC 2.7.4.6). Catalysed by nucleoside-diphosphate kinase: ndk.

Further reactions:
* dTMP => dTDP. ATP + dTMP <=> ADP + dTDP (R02094, EC 2.7.4.9). Catalysed by dTMP kinase: tmk (WCX87_05860).
* dTDP <=> dTTP. ATP + dTDP <=> ADP + dTTP (R02093, EC 2.7.4.6). Catalysed by nucleoside-diphosphate kinase: ndk.
* IMP => Inosine. IMP + H2O <=> Inosine + Orthophosphate (R01126, EC 3.1.3.5). Catalysed by 5'/3'-nucleotidase: surE (WCX87_02745).
* AMP => Adenosine. AMP + H2O <=> Adenosine + Orthophosphate (R00183, EC 3.1.3.5). Catalysed by 5'/3'-nucleotidase: surE.
* GMP => Guanosine. GMP + H2O <=> Guanosine + Orthophosphate (R01227, EC 3.1.3.5). Catalysed by 5'/3'-nucleotidase: surE.
* dGMP => Deoxyguanosine. dGMP + H2O <=> Deoxyguanosine + Orthophosphate (R01968, EC 3.1.3.5). Catalysed by 5'/3'-nucleotidase: surE.
* Guanine => GMP. GMP + Diphosphate <=> Guanine + 5-Phospho-alpha-D-ribose 1-diphosphate (R01229, EC 2.4.2.22). Catalysed by xanthine phosphoribosyltransferase: WCX87_01215.
* dGMP <=> dGDP. ATP + dGMP <=> ADP + dGDP (R02090, EC 2.7.4.8). Catalysed by guanylate kinase: gmk.
* Uracil => UMP. UMP + Diphosphate <=> Uracil + 5-Phospho-alpha-D-ribose 1-diphosphate (R00966, EC 2.4.2.9). Catalysed by uracil phosphoribosyltransferase: upp (WCX87_06170).
* UMP => Uridine. UMP + H2O <=> Uridine + Orthophosphate (R00963, EC 3.1.3.5). Catalysed by 5'/3'-nucleotidase: surE.
* CMP => Cytidine. CMP + H2O <=> Cytidine + Orthophosphate (R00511, EC 3.1.3.5). Catalysed by 5'/3'-nucleotidase: surE.
* dCMP => dUMP. dCMP + H2O <=> dUMP + Ammonia (R01663, EC 3.5.4.12). Catalysed by dCMP deaminase: WCX87_00510.
* dUMP => dUDP. ATP + dUMP <=> ADP + dUDP (R02098, EC 2.7.4.9). Catalysed by dTMP kinase: tmk.
* dUMP => Deoxyuridine. dUMP + H2O <=> Deoxyuridine + Orthophosphate (R02102, EC 3.1.3.5). Catalysed by 5'/3'-nucleotidase: surE.
* dCMP => Deoxycytidine. dCMP + H2O <=> Deoxycytidine + Orthophosphate (R01664, EC 3.1.3.5). Catalysed by 5'/3'-nucleotidase: surE.
* dTMP => Thymidine. dTMP + H2O <=> Thymidine + Orthophosphate (R01569, EC 3.1.3.5). Catalysed by 5'/3'-nucleotidase: surE.
* dTTP => dTMP. dTTP + H2O <=> dTMP + Diphosphate (R11323, EC 3.6.1.-). Catalysed by nucleoside triphosphate pyrophosphatase: maf (WCX87_00430).
* Xanthine => Xanthosine 5'-phosphate. Xanthosine 5'-phosphate + Diphosphate <=> Xanthine + 5-Phospho-alpha-D-ribose 1-diphosphate (R02142, EC 2.4.2.22). Catalysed by xanthine phosphoribosyltransferase: WCX87_01215.
* Xanthosine 5'-phosphate => Xanthosine. Xanthosine 5'-phosphate + H2O <=> Xanthosine + Orthophosphate (R02719, EC 3.1.3.5). Catalysed by 5'/3'-nucleotidase: surE.
* UTP => UMP. UTP + H2O <=> UMP + Diphosphate (R00662, EC 3.6.1.-). Catalysed by nucleoside triphosphate pyrophosphatase: maf.
* CTP => CMP. CTP + H2O <=> CMP + Diphosphate (R00515, EC 3.6.1.-). Catalysed by nucleoside triphosphate pyrophosphatase: maf.
* XTP => Xanthosine 5'-phosphate. XTP + H2O <=> Xanthosine 5'-phosphate + Diphosphate (R02720, EC 3.6.1.66). Catalysed by XTP/dITP diphosphohydrolase: rdgB (WCX87_10400).
* dIDP <=> dITP. ATP + dIDP <=> ADP + dITP (R03530, EC 2.7.4.6). Catalysed by nucleoside-diphosphate kinase: ndk.
* dITP => 2'-Deoxyinosine 5'-phosphate. dITP + H2O <=> 2'-Deoxyinosine 5'-phosphate + Diphosphate (R03531, EC 3.6.1.66). Catalysed by XTP/dITP diphosphohydrolase: rdgB.
* 2'-Deoxyinosine 5'-phosphate => Deoxyinosine. 2'-Deoxyinosine 5'-phosphate + H2O <=> Deoxyinosine + Orthophosphate (R12958, EC 3.1.3.5). Catalysed by 5'/3'-nucleotidase: surE.
* IDP <=> ITP. ATP + IDP <=> ADP + ITP (R00722, EC 2.7.4.6). Catalysed by nucleoside-diphosphate kinase: ndk.
* dAMP <=> dADP. ATP + dAMP <=> ADP + dADP (R01547, EC 2.7.4.3). Catalysed by adenylate kinase: WCX87_05535.
* dAMP => Deoxyadenosine. dAMP + H2O <=> Deoxyadenosine + Orthophosphate (R02088, EC 3.1.3.5). Catalysed by 5'/3'-nucleotidase: surE.

Modules complete in this genome:
* Adenine ribonucleotide biosynthesis, IMP => ADP,ATP (M00049)
* Pyrimidine ribonucleotide biosynthesis, UMP => UDP/UTP,CDP/CTP (M00052)
